# Metabolic pathways - Teichococcus cervicalis (part 3 of 8)
KEGG pathway rcv01100
Organism: Teichococcus cervicalis (Prokaryotes > Bacteria > Alphaproteobacteria > Roseomonas)
Genes are placed on KEGG's reference pathway by orthology. The organism may not use every step.

Cysteine biosynthesis, serine => cysteine (module M00021, complete in this genome):
1) L-Serine <=> O-Acetyl-L-serine. L-Serine + Acetyl-CoA <=> O-Acetyl-L-serine + CoA (R00586, EC 2.3.1.30). Catalysed by serine O-acetyltransferase: cysE (PFY06_12235), PFY06_20875.
2) O-Acetyl-L-serine + Hydrogen sulfide <=> L-Cysteine. O-Acetyl-L-serine + Hydrogen sulfide <=> L-Cysteine + Acetate (R00897, EC 2.5.1.47). Catalysed by cysteine synthase: cysK (PFY06_08595), PFY06_14350.

Polyamine biosynthesis, arginine => ornithine => putrescine (module M00134, complete in this genome):
1) L-Arginine <=> L-Ornithine. L-Arginine + H2O <=> L-Ornithine + Urea (R00551, EC 3.5.3.1). Catalysed by arginase: PFY06_06735.
2) L-Ornithine <=> Putrescine. L-Ornithine <=> Putrescine + CO2 (R00670, EC 4.1.1.17). Catalysed by ornithine decarboxylase: PFY06_16820.

Glutathione biosynthesis, glutamate => glutathione (module M00118, complete in this genome):
1) L-Glutamate <=> gamma-L-Glutamyl-L-cysteine. ATP + L-Glutamate + L-Cysteine <=> ADP + Orthophosphate + gamma-L-Glutamyl-L-cysteine (R00894, EC 6.3.2.2). Catalysed by glutamate---cysteine ligase: PFY06_02255.
2) gamma-L-Glutamyl-L-cysteine <=> Glutathione. ATP + gamma-L-Glutamyl-L-cysteine + Glycine <=> ADP + Orthophosphate + Glutathione (R00497, EC 6.3.2.3). Catalysed by glutathione synthase: gshB (PFY06_12300).

Phosphate acetyltransferase-acetate kinase pathway, acetyl-CoA => acetate (module M00579, complete in this genome):
1) Acetyl-CoA <=> Acetyl phosphate. Acetyl-CoA + Orthophosphate <=> CoA + Acetyl phosphate (R00230, EC 2.3.1.8). Catalysed by phosphate acetyltransferase: PFY06_19130.
2) Acetyl phosphate <=> Acetate. ATP + Acetate <=> ADP + Acetyl phosphate (R00315, EC 2.7.2.1). Catalysed by acetate kinase: PFY06_19135.

CAM (Crassulacean acid metabolism), light (module M00169, complete in this genome):
1) (S)-Malate <=> Pyruvate + CO2. (S)-Malate + NADP+ <=> Pyruvate + CO2 + NADPH + H+ (R00216, EC 1.1.1.40). Catalysed by malate dehydrogenase (oxaloacetate-decarboxylating)(NADP+): PFY06_00045, PFY06_14560.
2) Pyruvate <=> Phosphoenolpyruvate. ATP + Pyruvate + Orthophosphate <=> AMP + Phosphoenolpyruvate + Diphosphate (R00206, EC 2.7.9.1). Catalysed by pyruvate, orthophosphate dikinase: ppdK (PFY06_03600).

Proline degradation, proline => glutamate (module M00970, complete in this genome):
1) L-Proline <=> (S)-1-Pyrroline-5-carboxylate. L-Proline + Quinone <=> (S)-1-Pyrroline-5-carboxylate + Hydroquinone (R01253, EC 1.5.5.2). Catalysed by RHH-type transcriptional regulator, proline utilization regulon repressor / proline dehydrogenase / delta 1-pyrroline-5-carboxylate dehydrogenase: putA (PFY06_21585).
2) (S)-1-Pyrroline-5-carboxylate <=> L-Glutamate 5-semialdehyde. L-Glutamate 5-semialdehyde <=> (S)-1-Pyrroline-5-carboxylate + H2O (R03314). Non-enzymatic.
3) L-Glutamate 5-semialdehyde <=> L-Glutamate. L-Glutamate 5-semialdehyde + NADP+ + H2O <=> L-Glutamate + NADPH + H+ (R13148, EC 1.2.1.88). Catalysed by RHH-type transcriptional regulator, proline utilization regulon repressor / proline dehydrogenase / delta 1-pyrroline-5-carboxylate dehydrogenase: putA.

UDP-GlcA/GalA biosynthesis, UDP-Glc => UDP-GlcA => UDP-GalA (module M00999, complete in this genome):
1) UDP-glucose <=> UDP-glucuronate. UDP-glucose + H2O + 2 NAD+ <=> UDP-glucuronate + 2 NADH + 2 H+ (R00286, EC 1.1.1.22). Catalysed by UDPglucose 6-dehydrogenase: PFY06_08325.
2) UDP-glucuronate <=> UDP-D-galacturonate (R01385, EC 5.1.3.6). Catalysed by UDP-glucuronate 4-epimerase: PFY06_10640.

Reductive pentose phosphate cycle (Calvin cycle) (module M00165, partly present):
1) CO2 + D-Ribulose 1,5-bisphosphate <=> 3-Phospho-D-glycerate. Reaction R00024. No gene is listed for this step.
2) 3-Phospho-D-glycerate <=> 3-Phospho-D-glyceroyl phosphate. Reaction R01512 (PFY06_09385), as in step 7 of module M00001.
3) 3-Phospho-D-glyceroyl phosphate <=> D-Glyceraldehyde 3-phosphate. Reaction R01061 (gap), as in step 6 of module M00001.
4) D-Glyceraldehyde 3-phosphate <=> Glycerone phosphate. Reaction R01015 (tpiA), as in step 5 of module M00001.
5) D-Glyceraldehyde 3-phosphate + Glycerone phosphate <=> D-Fructose 1,6-bisphosphate. Reaction R01068 (PFY06_11820), as in step 4 of module M00001.
6) D-Fructose 1,6-bisphosphate <=> D-Fructose 6-phosphate. Reaction R00762 (glpX), as in step 8 of module M00003.
7) D-Fructose 6-phosphate + D-Glyceraldehyde 3-phosphate <=> D-Erythrose 4-phosphate + D-Xylulose 5-phosphate. Reaction R01067 (tkt), as in step 1 of module M00007.
8) D-Erythrose 4-phosphate + Glycerone phosphate <=> Sedoheptulose 1,7-bisphosphate. Sedoheptulose 1,7-bisphosphate <=> Glycerone phosphate + D-Erythrose 4-phosphate (R01829, EC 4.1.2.13). Catalysed by fructose-bisphosphate aldolase, class I: PFY06_11820.
9) From the product of step 7: D-Erythrose 4-phosphate + D-Fructose 6-phosphate <=> Sedoheptulose 7-phosphate + D-Glyceraldehyde 3-phosphate. Reaction R08575 (fsa), as in step 2 of module M00007.
10) From the product of step 8: Sedoheptulose 1,7-bisphosphate <=> Sedoheptulose 7-phosphate. Sedoheptulose 1,7-bisphosphate + H2O <=> Sedoheptulose 7-phosphate + Orthophosphate (R01845, EC 3.1.3.11, 3.1.3.37). Catalysed by fructose-1,6-bisphosphatase II / sedoheptulose-1,7-bisphosphatase: glpX.
11) Sedoheptulose 7-phosphate + D-Glyceraldehyde 3-phosphate <=> D-Ribose 5-phosphate + D-Xylulose 5-phosphate. Reaction R01641 (tkt), as in step 3 of module M00007.
12) D-Ribose 5-phosphate <=> D-Ribulose 5-phosphate. Reaction R01056 (rpiB), as in step 5 of module M00007.
13) From the product of step 11: D-Xylulose 5-phosphate <=> D-Ribulose 5-phosphate. Reaction R01529 (rpe), as in step 4 of module M00007.
14) D-Ribulose 5-phosphate <=> D-Ribulose 1,5-bisphosphate. Reaction R01523. No gene is listed for this step.

Tetrahydrofolate biosynthesis, GTP => THF (module M00126, partly present):
1) GTP <=> Formamidopyrimidine nucleoside triphosphate. GTP + H2O <=> Formamidopyrimidine nucleoside triphosphate (R00428, EC 3.5.4.16). Catalysed by GTP cyclohydrolase IA: folE (PFY06_15505).
2) Formamidopyrimidine nucleoside triphosphate <=> 2,5-Diaminopyrimidine nucleoside triphosphate. Formamidopyrimidine nucleoside triphosphate + H2O <=> 2,5-Diaminopyrimidine nucleoside triphosphate + Formate (R05046, EC 3.5.4.16). Catalysed by GTP cyclohydrolase IA: folE.
3) 2,5-Diaminopyrimidine nucleoside triphosphate <=> 2,5-Diamino-6-(5'-triphosphoryl-3',4'-trihydroxy-2'-oxopentyl)-amino-4-oxopyrimidine (R05048, EC 3.5.4.16). Catalysed by GTP cyclohydrolase IA: folE.
4) 2,5-Diamino-6-(5'-triphosphoryl-3',4'-trihydroxy-2'-oxopentyl)-amino-4-oxopyrimidine <=> 7,8-Dihydroneopterin 3'-triphosphate. 7,8-Dihydroneopterin 3'-triphosphate + H2O <=> 2,5-Diamino-6-(5'-triphosphoryl-3',4'-trihydroxy-2'-oxopentyl)-amino-4-oxopyrimidine (R04639, EC 3.5.4.16). Catalysed by GTP cyclohydrolase IA: folE.
5) 7,8-Dihydroneopterin 3'-triphosphate <=> Dihydroneopterin phosphate. Reaction R04638. No gene is listed for this step.
6) Dihydroneopterin phosphate <=> 7,8-Dihydroneopterin. Reaction R04621. No gene is listed for this step.
* Alternative to steps 5-6: 7,8-Dihydroneopterin 3'-triphosphate <=> 7,8-Dihydroneopterin. 7,8-Dihydroneopterin 3'-triphosphate + 3 H2O <=> 7,8-Dihydroneopterin + 3 Orthophosphate (R04620, EC 3.1.3.1). Catalysed by alkaline phosphatase D: PFY06_11310.
7) 7,8-Dihydroneopterin <=> 6-(Hydroxymethyl)-7,8-dihydropterin. 7,8-Dihydroneopterin <=> Glycolaldehyde + 6-(Hydroxymethyl)-7,8-dihydropterin (R03504, EC 4.1.2.25). Catalysed by 7,8-dihydroneopterin aldolase/epimerase/oxygenase: PFY06_08800.
8) 6-(Hydroxymethyl)-7,8-dihydropterin <=> 6-Hydroxymethyl-7,8-dihydropterin diphosphate. ATP + 6-(Hydroxymethyl)-7,8-dihydropterin <=> AMP + 6-Hydroxymethyl-7,8-dihydropterin diphosphate (R03503, EC 2.7.6.3). Catalysed by 2-amino-4-hydroxy-6-hydroxymethyldihydropteridine diphosphokinase: folK (PFY06_11500).
9) From the product of step 7: 6-(Hydroxymethyl)-7,8-dihydropterin <=> Dihydropteroate. 6-(Hydroxymethyl)-7,8-dihydropterin + 4-Aminobenzoate <=> Dihydropteroate + H2O (R03066, EC 2.5.1.15). Catalysed by dihydropteroate synthase: folP (PFY06_11705).
10) From the product of step 8: 6-Hydroxymethyl-7,8-dihydropterin diphosphate <=> Dihydropteroate. 6-Hydroxymethyl-7,8-dihydropterin diphosphate + 4-Aminobenzoate <=> Diphosphate + Dihydropteroate (R03067, EC 2.5.1.15). Catalysed by dihydropteroate synthase: folP.
11) Dihydropteroate <=> Dihydrofolate. ATP + Dihydropteroate + L-Glutamate <=> ADP + Orthophosphate + Dihydrofolate (R02237, EC 6.3.2.12, 6.3.2.17). Catalysed by dihydrofolate synthase / folylpolyglutamate synthase: PFY06_16215.
12) Dihydrofolate <=> Tetrahydrofolate. Reaction R00936 or R00939. No gene is listed for this step.

Histidine biosynthesis, PRPP => histidine (module M00026, partly present):
1) 5-Phospho-alpha-D-ribose 1-diphosphate <=> 1-(5-Phospho-D-ribosyl)-ATP. 1-(5-Phospho-D-ribosyl)-ATP + Diphosphate <=> ATP + 5-Phospho-alpha-D-ribose 1-diphosphate (R01071, EC 2.4.2.17). Catalysed by ATP phosphoribosyltransferase: hisG (PFY06_06145); ATP phosphoribosyltransferase regulatory subunit: PFY06_12865.
2) 1-(5-Phospho-D-ribosyl)-ATP <=> Phosphoribosyl-AMP. Reaction R04035. No gene is listed for this step.
3) Phosphoribosyl-AMP <=> 5-(5-Phospho-D-ribosylaminoformimino)-1-(5-phosphoribosyl)-imidazole-4-carboxamide. Phosphoribosyl-AMP + H2O <=> 5-(5-Phospho-D-ribosylaminoformimino)-1-(5-phosphoribosyl)-imidazole-4-carboxamide (R04037, EC 3.5.4.19). Catalysed by phosphoribosyl-AMP cyclohydrolase: hisI (PFY06_13180).
4) 5-(5-Phospho-D-ribosylaminoformimino)-1-(5-phosphoribosyl)-imidazole-4-carboxamide <=> N-(5'-Phospho-D-1'-ribulosylformimino)-5-amino-1-(5''-phospho-D-ribosyl)-4-imidazolecarboxamide (R04640, EC 5.3.1.16). Catalysed by phosphoribosylformimino-5-aminoimidazole carboxamide ribotide isomerase: hisA (PFY06_01360).
5) N-(5'-Phospho-D-1'-ribulosylformimino)-5-amino-1-(5''-phospho-D-ribosyl)-4-imidazolecarboxamide <=> D-erythro-1-(Imidazol-4-yl)glycerol 3-phosphate. N-(5'-Phospho-D-1'-ribulosylformimino)-5-amino-1-(5''-phospho-D-ribosyl)-4-imidazolecarboxamide + L-Glutamine <=> D-erythro-1-(Imidazol-4-yl)glycerol 3-phosphate + 1-(5'-Phosphoribosyl)-5-amino-4-imidazolecarboxamide + L-Glutamate (R04558, EC 4.3.2.10). Catalysed by imidazole glycerol-phosphate synthase subunit HisF: hisF (PFY06_00165); imidazole glycerol-phosphate synthase subunit HisH: hisH (PFY06_01370).
6) D-erythro-1-(Imidazol-4-yl)glycerol 3-phosphate <=> 3-(Imidazol-4-yl)-2-oxopropyl phosphate. D-erythro-1-(Imidazol-4-yl)glycerol 3-phosphate <=> 3-(Imidazol-4-yl)-2-oxopropyl phosphate + H2O (R03457, EC 4.2.1.19). Catalysed by imidazoleglycerol-phosphate dehydratase: hisB (PFY06_01380).
7) 3-(Imidazol-4-yl)-2-oxopropyl phosphate <=> L-Histidinol phosphate. L-Histidinol phosphate + 2-Oxoglutarate <=> 3-(Imidazol-4-yl)-2-oxopropyl phosphate + L-Glutamate (R03243, EC 2.6.1.9). Catalysed by histidinol-phosphate aminotransferase: hisC (PFY06_15670).
8) L-Histidinol phosphate <=> L-Histidinol. L-Histidinol phosphate + H2O <=> L-Histidinol + Orthophosphate (R03013, EC 3.1.3.15). Catalysed by histidinol-phosphatase: hisN (PFY06_00925).
9) L-Histidinol <=> L-Histidinal. L-Histidinol + NAD+ <=> L-Histidinal + NADH + H+ (R03012, EC 1.1.1.23). Catalysed by histidinol dehydrogenase: hisD (PFY06_06140).
10) L-Histidinal <=> L-Histidine. L-Histidinal + H2O + NAD+ <=> L-Histidine + NADH + H+ (R01163, EC 1.1.1.23). Catalysed by histidinol dehydrogenase: hisD.

KDO2-lipid A biosynthesis, Raetz pathway, LpxL-LpxM type (module M00060, partly present):
1) UDP-N-acetyl-alpha-D-glucosamine <=> UDP-3-O-(3-hydroxytetradecanoyl)-N-acetylglucosamine. (3R)-3-Hydroxytetradecanoyl-[acyl-carrier protein] + UDP-N-acetyl-alpha-D-glucosamine <=> Acyl-carrier protein + UDP-3-O-(3-hydroxytetradecanoyl)-N-acetylglucosamine (R04567, EC 2.3.1.129). Catalysed by UDP-N-acetylglucosamine acyltransferase: lpxA (PFY06_12395).
2) UDP-3-O-(3-hydroxytetradecanoyl)-N-acetylglucosamine <=> UDP-3-O-(3-hydroxytetradecanoyl)-D-glucosamine. UDP-3-O-(3-hydroxytetradecanoyl)-N-acetylglucosamine + H2O <=> UDP-3-O-(3-hydroxytetradecanoyl)-D-glucosamine + Acetate (R04587, EC 3.5.1.108). Catalysed by UDP-3-O-[3-hydroxymyristoyl] N-acetylglucosamine deacetylase: lpxC (PFY06_06480).
3) UDP-3-O-(3-hydroxytetradecanoyl)-D-glucosamine <=> UDP-2,3-bis(3-hydroxytetradecanoyl)glucosamine. UDP-3-O-(3-hydroxytetradecanoyl)-D-glucosamine + (3R)-3-Hydroxytetradecanoyl-[acyl-carrier protein] <=> UDP-2,3-bis(3-hydroxytetradecanoyl)glucosamine + Acyl-carrier protein (R04550, EC 2.3.1.191). Catalysed by UDP-3-O-[3-hydroxymyristoyl] glucosamine N-acyltransferase: lpxD (PFY06_12405).
4) UDP-2,3-bis(3-hydroxytetradecanoyl)glucosamine <=> Lipid X. UDP-2,3-bis(3-hydroxytetradecanoyl)glucosamine + H2O <=> UMP + Lipid X (R04549, EC 3.6.1.54). Catalysed by UDP-2,3-diacylglucosamine hydrolase: lpxI (PFY06_12390).
5) UDP-2,3-bis(3-hydroxytetradecanoyl)glucosamine + Lipid X <=> Lipid A disaccharide. UDP-2,3-bis(3-hydroxytetradecanoyl)glucosamine + Lipid X <=> UDP + Lipid A disaccharide (R04606, EC 2.4.1.182). Catalysed by lipid-A-disaccharide synthase: lpxB (PFY06_13250).
6) Lipid A disaccharide <=> 2,3,2'3'-Tetrakis(3-hydroxytetradecanoyl)-D-glucosaminyl-1,6-beta-D-glucosamine 1,4'-bisphosphate. ATP + Lipid A disaccharide <=> ADP + 2,3,2'3'-Tetrakis(3-hydroxytetradecanoyl)-D-glucosaminyl-1,6-beta-D-glucosamine 1,4'-bisphosphate (R04657, EC 2.7.1.130). Catalysed by tetraacyldisaccharide 4'-kinase: lpxK (PFY06_05415).
7) 2,3,2'3'-Tetrakis(3-hydroxytetradecanoyl)-D-glucosaminyl-1,6-beta-D-glucosamine 1,4'-bisphosphate <=> 3-Deoxy-D-manno-octulosonyl-lipid IV(A). 2,3,2'3'-Tetrakis(3-hydroxytetradecanoyl)-D-glucosaminyl-1,6-beta-D-glucosamine 1,4'-bisphosphate + CMP-3-deoxy-D-manno-octulosonate <=> 3-Deoxy-D-manno-octulosonyl-lipid IV(A) + CMP (R04658, EC 2.4.99.12). Catalysed by 3-deoxy-D-manno-octulosonic-acid transferase: PFY06_05420.
8) 3-Deoxy-D-manno-octulosonyl-lipid IV(A) <=> KDO2-lipid IVA. 3-Deoxy-D-manno-octulosonyl-lipid IV(A) + CMP-3-deoxy-D-manno-octulosonate <=> KDO2-lipid IVA + CMP (R05074, EC 2.4.99.13). Catalysed by 3-deoxy-D-manno-octulosonic-acid transferase: PFY06_05420.
9) KDO2-lipid IVA <=> Lauroyl-KDO2-lipid IV(A). Dodecanoyl-[acyl-carrier protein] + KDO2-lipid IVA <=> Lauroyl-KDO2-lipid IV(A) + Acyl-carrier protein (R05146, EC 2.3.1.241). Catalysed by Kdo2-lipid IVA lauroyltransferase/acyltransferase: PFY06_05410.
10) Lauroyl-KDO2-lipid IV(A) <=> KDO2-lipid A. Reaction R05075. No gene is listed for this step.

Pentose phosphate pathway (Pentose phosphate cycle) (module M00004, partly present):
1) beta-D-Glucose 6-phosphate <=> D-Glucono-1,5-lactone 6-phosphate. beta-D-Glucose 6-phosphate + NADP+ <=> D-Glucono-1,5-lactone 6-phosphate + NADPH + H+ (R02736, EC 1.1.1.363, 1.1.1.49). Catalysed by glucose-6-phosphate 1-dehydrogenase: zwf (PFY06_19780). Alternatively: beta-D-Glucose 6-phosphate + NAD+ <=> D-Glucono-1,5-lactone 6-phosphate + NADH + H+ (R10907, EC 1.1.1.363). Catalysed by glucose-6-phosphate 1-dehydrogenase: zwf.
2) D-Glucono-1,5-lactone 6-phosphate <=> 6-Phospho-D-gluconate. Reaction R02035. No gene is listed for this step.
3) 6-Phospho-D-gluconate <=> D-Ribulose 5-phosphate. Reaction R01528 or R10221. No gene is listed for this step.
4) D-Ribulose 5-phosphate <=> D-Xylulose 5-phosphate. Reaction R01529 (rpe), as in step 4 of module M00007.
5) From the product of step 3: D-Ribulose 5-phosphate <=> D-Ribose 5-phosphate. Reaction R01056 (rpiB), as in step 5 of module M00007.
6) D-Ribose 5-phosphate + D-Xylulose 5-phosphate <=> Sedoheptulose 7-phosphate + D-Glyceraldehyde 3-phosphate. Reaction R01641 (tkt), as in step 3 of module M00007.
7) Sedoheptulose 7-phosphate + D-Glyceraldehyde 3-phosphate <=> D-Erythrose 4-phosphate + D-Fructose 6-phosphate. Reaction R08575 (fsa), as in step 2 of module M00007.
8) D-Erythrose 4-phosphate + D-Xylulose 5-phosphate <=> D-Fructose 6-phosphate + D-Glyceraldehyde 3-phosphate. Reaction R01067 (tkt), as in step 1 of module M00007.
9) D-Fructose 6-phosphate <=> alpha-D-Glucose 6-phosphate. Reaction R13199 (pgi), as in step 2 of module M00001.
10) alpha-D-Glucose 6-phosphate <=> beta-D-Glucose 6-phosphate (R02739, EC 5.3.1.9). Catalysed by glucose-6-phosphate isomerase: pgi.

Methionine biosynthesis, aspartate => homoserine => methionine (module M00017, partly present):
1) L-Aspartate <=> 4-Phospho-L-aspartate. Reaction R00480 (PFY06_07875), as in step 1 of module M00016.
2) 4-Phospho-L-aspartate <=> L-Aspartate 4-semialdehyde. Reaction R02291 (PFY06_03670, PFY06_05180), as in step 2 of module M00016.
3) L-Aspartate 4-semialdehyde <=> L-Homoserine. Reaction R01773 (PFY06_07320), as in step 3 of module M00018. Alternatively: Reaction R01775 (PFY06_07320), as in step 3 of module M00018.
4) L-Homoserine <=> O-Succinyl-L-homoserine. Succinyl-CoA + L-Homoserine <=> CoA + O-Succinyl-L-homoserine (R01777, EC 2.3.1.46). Catalysed by homoserine O-acetyltransferase/O-succinyltransferase: PFY06_06350, PFY06_15660.
5) O-Succinyl-L-homoserine <=> L-Cystathionine. Reaction R03260. No gene is listed for this step.
6) From the product of step 3: L-Homoserine <=> O-Phospho-L-homoserine. Reaction R01771 (PFY06_14900), as in step 4 of module M00018.
7) O-Phospho-L-homoserine <=> L-Cystathionine. Reaction R13363. No gene is listed for this step.
8) L-Cystathionine <=> L-Homocysteine. L-Cystathionine + H2O <=> L-Homocysteine + Ammonia + Pyruvate (R01286, EC 4.4.1.13). Catalysed by cysteine-S-conjugate beta-lyase: metC (PFY06_13150), PFY06_16650.
9) L-Homocysteine <=> L-Methionine. 5-Methyltetrahydrofolate + L-Homocysteine <=> Tetrahydrofolate + L-Methionine (R00946, EC 2.1.1.13). Catalysed by 5-methyltetrahydrofolate--homocysteine methyltransferase: metH (PFY06_00255). Alternatively: 5-Methyltetrahydropteroyltri-L-glutamate + L-Homocysteine <=> Tetrahydropteroyltri-L-glutamate + L-Methionine (R04405, EC 2.1.1.14). Catalysed by 5-methyltetrahydropteroyltriglutamate--homocysteine methyltransferase: PFY06_21620.

Heme biosynthesis, plants and bacteria, glutamate => heme (module M00121, partly present):
1) L-Glutamate <=> L-Glutamyl-tRNA(Glu). tRNA(Glu) + L-Glutamate + ATP <=> L-Glutamyl-tRNA(Glu) + Diphosphate + AMP (R05578, EC 6.1.1.17). Catalysed by glutamyl-tRNA synthetase: gltX (PFY06_08765), gltX (PFY06_09080).
2) L-Glutamyl-tRNA(Glu) <=> (S)-4-Amino-5-oxopentanoate. Reaction R04109. No gene is listed for this step.
3) (S)-4-Amino-5-oxopentanoate <=> 5-Aminolevulinate. 5-Aminolevulinate <=> (S)-4-Amino-5-oxopentanoate (R02272, EC 5.4.3.8). Catalysed by glutamate-1-semialdehyde 2,1-aminomutase: PFY06_19295.
4) 5-Aminolevulinate <=> Porphobilinogen. 2 5-Aminolevulinate <=> Porphobilinogen + 2 H2O (R00036, EC 4.2.1.24). Catalysed by porphobilinogen synthase: hemB (PFY06_06975).
5) Porphobilinogen <=> Hydroxymethylbilane. 4 Porphobilinogen + H2O <=> Hydroxymethylbilane + 4 Ammonia (R00084, EC 2.5.1.61). Catalysed by hydroxymethylbilane synthase: hemC (PFY06_05985), hemC (PFY06_18305).
6) Hydroxymethylbilane <=> Uroporphyrinogen III. Reaction R03165. No gene is listed for this step.
7) Uroporphyrinogen III <=> Coproporphyrinogen III. Uroporphyrinogen III <=> Coproporphyrinogen III + 4 CO2 (R03197, EC 4.1.1.37). Catalysed by uroporphyrinogen decarboxylase: hemE (PFY06_01200).
8) Coproporphyrinogen III <=> Protoporphyrinogen IX. Coproporphyrinogen III + Oxygen <=> Protoporphyrinogen IX + 2 CO2 + 2 H2O (R03220, EC 1.3.3.3). Catalysed by coproporphyrinogen III oxidase: hemF (PFY06_15630). Alternatively: Coproporphyrinogen III + 2 S-Adenosyl-L-methionine <=> Protoporphyrinogen IX + 2 CO2 + 2 L-Methionine + 2 5'-Deoxyadenosine (R06895, EC 1.3.98.3). Catalysed by oxygen-independent coproporphyrinogen III oxidase: hemN (PFY06_16260).
9) Protoporphyrinogen IX <=> Protoporphyrin. Protoporphyrinogen IX + 3 Acceptor <=> Protoporphyrin + 3 Reduced acceptor (R12605, EC 1.3.99.-). Catalysed by protoporphyrinogen IX oxidase: hemJ (PFY06_00720).
10) Protoporphyrin <=> Heme. Protoporphyrin + Fe2+ <=> Heme + 2 H+ (R00310, EC 4.98.1.1). Catalysed by protoporphyrin/coproporphyrin ferrochelatase: hemH (PFY06_00730), hemH (PFY06_18310).

Photorespiration (module M00532, partly present):
1) D-Ribulose 1,5-bisphosphate <=> 2-Phosphoglycolate + 3-Phospho-D-glycerate. Reaction R03140. No gene is listed for this step.
2) 2-Phosphoglycolate <=> Glycolate. 2-Phosphoglycolate + H2O <=> Glycolate + Orthophosphate (R01334, EC 3.1.3.18). Catalysed by phosphoglycolate phosphatase: gph (PFY06_07710), PFY06_09705.
3) Glycolate + Oxygen <=> Glyoxylate + Hydrogen peroxide (R00475, EC 1.1.3.15). Catalysed by glycolate dehydrogenase FAD-linked subunit: PFY06_04050; glycolate dehydrogenase FAD-binding subunit: PFY06_04055; glycolate dehydrogenase iron-sulfur subunit: glcF (PFY06_04060).
4) Hydrogen peroxide => Oxygen. 2 Hydrogen peroxide <=> Oxygen + 2 H2O (R00009, EC 1.11.1.6). Catalysed by catalase: PFY06_18300.
5) From the product of step 3: Glyoxylate + L-Glutamate <=> 2-Oxoglutarate + Glycine. Glycine + 2-Oxoglutarate <=> Glyoxylate + L-Glutamate (R00372, EC 2.6.1.44). Catalysed by alanine-glyoxylate transaminase / serine-glyoxylate transaminase / serine-pyruvate transaminase: PFY06_07775.
* Alternative to step 5: Glyoxylate <=> Glycine. L-Alanine + Glyoxylate <=> Pyruvate + Glycine (R00369, EC 2.6.1.44). Catalysed by alanine-glyoxylate transaminase / serine-glyoxylate transaminase / serine-pyruvate transaminase: PFY06_07775.
6) Glycine <=> L-Serine. Reaction R00945 (PFY06_06990), as in step 1 of module M00140.
7) L-Serine + Glyoxylate <=> Hydroxypyruvate + Glycine (R00588, EC 2.6.1.45). Catalysed by alanine-glyoxylate transaminase / serine-glyoxylate transaminase / serine-pyruvate transaminase: PFY06_07775.
8) Hydroxypyruvate <=> D-Glycerate. D-Glycerate + NAD+ <=> Hydroxypyruvate + NADH + H+ (R01388, EC 1.1.1.81). Catalysed by glyoxylate/hydroxypyruvate reductase: PFY06_13320. Alternatively: D-Glycerate + NADP+ <=> Hydroxypyruvate + NADPH + H+ (R01392, EC 1.1.1.79, 1.1.1.81). Catalysed by glyoxylate/hydroxypyruvate reductase: PFY06_13320.
9) D-Glycerate <=> 3-Phospho-D-glycerate. Reaction R01514. No gene is listed for this step.
10) From the product of step 7: Glycine <=> Ammonia. Reaction R01221 (gcvP, lpdA, gcvT, gcvH), as in step 4 of module M00621.

Cobalamin biosynthesis, anaerobic, uroporphyrinogen III => sirohydrochlorin => cobyrinate a,c-diamide (module M00924, partly present):
1) Uroporphyrinogen III <=> Precorrin 2. 2 S-Adenosyl-L-methionine + Uroporphyrinogen III <=> 2 S-Adenosyl-L-homocysteine + Precorrin 2 (R03194, EC 2.1.1.107). Catalysed by uroporphyrin-III C-methyltransferase / precorrin-2 dehydrogenase / sirohydrochlorin ferrochelatase: cysG (PFY06_19880); uroporphyrin-III C-methyltransferase: cobA (PFY06_02290).
2) Precorrin 2 <=> Sirohydrochlorin. Precorrin 2 + NAD+ <=> Sirohydrochlorin + NADH + H+ (R03947, EC 1.3.1.76). Catalysed by uroporphyrin-III C-methyltransferase / precorrin-2 dehydrogenase / sirohydrochlorin ferrochelatase: cysG.
3) Sirohydrochlorin <=> Cobalt-sirohydrochlorin. Reaction R05807. No gene is listed for this step.
4) Cobalt-sirohydrochlorin <=> Cobalt-factor III. Cobalt-sirohydrochlorin + S-Adenosyl-L-methionine <=> Cobalt-factor III + S-Adenosyl-L-homocysteine (R05808, EC 2.1.1.151). Catalysed by precorrin-2/cobalt-factor-2 C20-methyltransferase: PFY06_02325.
5) Cobalt-factor III <=> Cobalt-precorrin 4. S-Adenosyl-L-methionine + Cobalt-factor III + Reduced acceptor <=> S-Adenosyl-L-homocysteine + Cobalt-precorrin 4 + Acceptor (R11580, EC 2.1.1.272). Catalysed by precorrin-3B C17-methyltransferase / cobalt-factor III methyltransferase: cobJ (PFY06_02320).
6) Cobalt-precorrin 4 <=> Cobalt-precorrin 5A. Cobalt-precorrin 4 + S-Adenosyl-L-methionine <=> Cobalt-precorrin 5A + S-Adenosyl-L-homocysteine (R05810, EC 2.1.1.271). Catalysed by precorrin-4/cobalt-precorrin-4 C11-methyltransferase: cobM (PFY06_02300).
7) Cobalt-precorrin 5A <=> Cobalt-precorrin 5B. Reaction R07772. No gene is listed for this step.
8) Cobalt-precorrin 5B <=> Cobalt-precorrin 6. Cobalt-precorrin 5B + S-Adenosyl-L-methionine <=> Cobalt-precorrin 6 + S-Adenosyl-L-homocysteine (R07773, EC 2.1.1.195). Catalysed by cobalt-precorrin-5B (C1)-methyltransferase: PFY06_02295.
9) Cobalt-precorrin 6 <=> Cobalt-dihydro-precorrin 6. Cobalt-precorrin 6 + NADH + H+ <=> Cobalt-dihydro-precorrin 6 + NAD+ (R05812, EC 1.3.1.106). Catalysed by precorrin-6A/cobalt-precorrin-6A reductase: PFY06_02315.
10) Cobalt-dihydro-precorrin 6 <=> Cobalt-precorrin 7. Reaction R07774. No gene is listed for this step.
11) Cobalt-precorrin 7 <=> Cobalt-precorrin 8. Reaction R07775. No gene is listed for this step.
12) Cobalt-precorrin 8 <=> Cobyrinate (R05814, EC 5.4.99.60). Catalysed by precorrin-8X/cobalt-precorrin-8 methylmutase: PFY06_02330.
13) Cobyrinate <=> Cob(II)yrinate a,c diamide. Cobyrinate + 2 L-Glutamine + 2 ATP + 2 H2O <=> Cob(II)yrinate a,c diamide + 2 L-Glutamate + 2 ADP + 2 Orthophosphate (R05815, EC 6.3.5.11). Catalysed by cobyrinic acid a,c-diamide synthase: PFY06_02275.

Riboflavin biosynthesis, plants and bacteria, GTP => riboflavin/FMN/FAD (module M00125, partly present):
1) GTP <=> 2,5-Diamino-6-(5-phospho-D-ribosylamino)pyrimidin-4(3H)-one. GTP + 4 H2O <=> Formate + 2,5-Diamino-6-(5-phospho-D-ribosylamino)pyrimidin-4(3H)-one + 2 Orthophosphate (R00425, EC 3.5.4.25). Catalysed by GTP cyclohydrolase II: PFY06_17355; 3,4-dihydroxy 2-butanone 4-phosphate synthase / GTP cyclohydrolase II: ribB (PFY06_07015).
2) 2,5-Diamino-6-(5-phospho-D-ribosylamino)pyrimidin-4(3H)-one <=> 5-Amino-6-(5'-phosphoribosylamino)uracil. 2,5-Diamino-6-(5-phospho-D-ribosylamino)pyrimidin-4(3H)-one + H2O <=> 5-Amino-6-(5'-phosphoribosylamino)uracil + Ammonia (R03459, EC 3.5.4.26). Catalysed by diaminohydroxyphosphoribosylaminopyrimidine deaminase / 5-amino-6-(5-phosphoribosylamino)uracil reductase: ribD (PFY06_07005).
3) 5-Amino-6-(5'-phosphoribosylamino)uracil <=> 5-Amino-6-(5'-phospho-D-ribitylamino)uracil. 5-Amino-6-(5'-phospho-D-ribitylamino)uracil + NADP+ <=> 5-Amino-6-(5'-phosphoribosylamino)uracil + NADPH + H+ (R03458, EC 1.1.1.193). Catalysed by diaminohydroxyphosphoribosylaminopyrimidine deaminase / 5-amino-6-(5-phosphoribosylamino)uracil reductase: ribD.
4) 5-Amino-6-(5'-phospho-D-ribitylamino)uracil <=> 5-Amino-6-(1-D-ribitylamino)uracil. Reaction R07280. No gene is listed for this step.
5) New starting compound: D-Ribulose 5-phosphate <=> L-3,4-Dihydroxybutan-2-one 4-phosphate. D-Ribulose 5-phosphate <=> L-3,4-Dihydroxybutan-2-one 4-phosphate + Formate (R07281, EC 4.1.99.12). Catalysed by 3,4-dihydroxy 2-butanone 4-phosphate synthase / GTP cyclohydrolase II: ribB.
6) 5-Amino-6-(1-D-ribitylamino)uracil + L-3,4-Dihydroxybutan-2-one 4-phosphate <=> 6,7-Dimethyl-8-(D-ribityl)lumazine. 5-Amino-6-(1-D-ribitylamino)uracil + L-3,4-Dihydroxybutan-2-one 4-phosphate <=> 6,7-Dimethyl-8-(D-ribityl)lumazine + 2 H2O + Orthophosphate (R04457, EC 2.5.1.78). Catalysed by 6,7-dimethyl-8-ribityllumazine synthase: ribH (PFY06_07020).
7) 6,7-Dimethyl-8-(D-ribityl)lumazine <=> Riboflavin. 2 6,7-Dimethyl-8-(D-ribityl)lumazine <=> Riboflavin + 5-Amino-6-(1-D-ribitylamino)uracil (R00066, EC 2.5.1.9). Catalysed by riboflavin synthase: PFY06_07010.
8) Riboflavin <=> FMN. ATP + Riboflavin <=> ADP + FMN (R00549, EC 2.7.1.26). Catalysed by riboflavin kinase / FMN adenylyltransferase: PFY06_03490.
9) FMN <=> FAD. ATP + FMN <=> Diphosphate + FAD (R00161, EC 2.7.7.2). Catalysed by riboflavin kinase / FMN adenylyltransferase: PFY06_03490.

Methionine salvage pathway (module M00034, partly present):
1) L-Methionine <=> S-Adenosyl-L-methionine. Orthophosphate + Diphosphate + S-Adenosyl-L-methionine <=> ATP + L-Methionine + H2O (R00177, EC 2.5.1.6). Catalysed by S-adenosylmethionine synthetase: metK (PFY06_00760).
2) S-Adenosyl-L-methionine <=> S-Adenosylmethioninamine. S-Adenosyl-L-methionine + H+ <=> S-Adenosylmethioninamine + CO2 (R00178, EC 4.1.1.50). Catalysed by S-adenosylmethionine decarboxylase: speD (PFY06_10715).
3) S-Adenosylmethioninamine <=> 5'-Methylthioadenosine. S-Adenosylmethioninamine + Putrescine <=> 5'-Methylthioadenosine + Spermidine (R01920, EC 2.5.1.16). Catalysed by spermidine synthase: speE (PFY06_10710).
4) 5'-Methylthioadenosine <=> 5-Methylthio-D-ribose. Reaction R01401. No gene is listed for this step.
5) 5-Methylthio-D-ribose <=> S-Methyl-5-thio-D-ribose 1-phosphate. Reaction R04143. No gene is listed for this step.
* Alternative to steps 4-5: 5'-Methylthioadenosine <=> S-Methyl-5-thio-D-ribose 1-phosphate. 5'-Methylthioadenosine + Orthophosphate <=> Adenine + S-Methyl-5-thio-D-ribose 1-phosphate (R01402, EC 2.4.2.28). Catalysed by 5'-methylthioadenosine phosphorylase: PFY06_15610; purine-nucleoside/S-methyl-5'-thioadenosine phosphorylase / adenosine deaminase: pgeF.
6) S-Methyl-5-thio-D-ribose 1-phosphate <=> S-Methyl-5-thio-D-ribulose 1-phosphate (R04420, EC 5.3.1.23). Catalysed by methylthioribose-1-phosphate isomerase: mtnA (PFY06_13090).
7) S-Methyl-5-thio-D-ribulose 1-phosphate <=> 2,3-Diketo-5-methylthiopentyl-1-phosphate. S-Methyl-5-thio-D-ribulose 1-phosphate <=> 2,3-Diketo-5-methylthiopentyl-1-phosphate + H2O (R07392, EC 4.2.1.109). Catalysed by methylthioribulose-1-phosphate dehydratase: PFY06_13745.
8) 2,3-Diketo-5-methylthiopentyl-1-phosphate <=> 2-Hydroxy-3-keto-5-methylthiopentenyl-1-phosphate. Reaction R07393. No gene is listed for this step.
9) 2-Hydroxy-3-keto-5-methylthiopentenyl-1-phosphate <=> 1,2-Dihydroxy-5-(methylthio)pent-1-en-3-one. Reaction R07394. No gene is listed for this step.
* Alternative to steps 8-9: 2,3-Diketo-5-methylthiopentyl-1-phosphate <=> 1,2-Dihydroxy-5-(methylthio)pent-1-en-3-one. 2,3-Diketo-5-methylthiopentyl-1-phosphate + H2O <=> 1,2-Dihydroxy-5-(methylthio)pent-1-en-3-one + Orthophosphate (R07395, EC 3.1.3.77). Catalysed by enolase-phosphatase E1: mtnC (PFY06_13735).
10) 1,2-Dihydroxy-5-(methylthio)pent-1-en-3-one <=> 4-Methylthio-2-oxobutanoic acid. 1,2-Dihydroxy-5-(methylthio)pent-1-en-3-one + Oxygen <=> 4-Methylthio-2-oxobutanoic acid + Formate (R07364, EC 1.13.11.54). Catalysed by 1,2-dihydroxy-3-keto-5-methylthiopentene dioxygenase: PFY06_13740.
11) 4-Methylthio-2-oxobutanoic acid => L-Methionine. Reaction R07396 or R12507. No gene is listed for this step.

C5 isoprenoid biosynthesis, non-mevalonate pathway (module M00096, partly present):
1) D-Glyceraldehyde 3-phosphate + Pyruvate <=> 1-Deoxy-D-xylulose 5-phosphate. Pyruvate + D-Glyceraldehyde 3-phosphate <=> 1-Deoxy-D-xylulose 5-phosphate + CO2 (R05636, EC 2.2.1.7). Catalysed by 1-deoxy-D-xylulose-5-phosphate synthase: dxs (PFY06_01935).
2) 1-Deoxy-D-xylulose 5-phosphate <=> 2-C-Methyl-D-erythritol 4-phosphate. 2-C-Methyl-D-erythritol 4-phosphate + NADP+ <=> 1-Deoxy-D-xylulose 5-phosphate + NADPH + H+ (R05688, EC 1.1.1.267). Catalysed by 1-deoxy-D-xylulose-5-phosphate reductoisomerase: dxr (PFY06_12425).
3) 2-C-Methyl-D-erythritol 4-phosphate <=> 4-(Cytidine 5'-diphospho)-2-C-methyl-D-erythritol. 2-C-Methyl-D-erythritol 4-phosphate + CTP <=> 4-(Cytidine 5'-diphospho)-2-C-methyl-D-erythritol + Diphosphate (R05633, EC 2.7.7.60). Catalysed by 2-C-methyl-D-erythritol 4-phosphate cytidylyltransferase / 2-C-methyl-D-erythritol 2,4-cyclodiphosphate synthase: PFY06_09665.
4) 4-(Cytidine 5'-diphospho)-2-C-methyl-D-erythritol <=> 2-Phospho-4-(cytidine 5'-diphospho)-2-C-methyl-D-erythritol. 4-(Cytidine 5'-diphospho)-2-C-methyl-D-erythritol + ATP <=> 2-Phospho-4-(cytidine 5'-diphospho)-2-C-methyl-D-erythritol + ADP (R05634, EC 2.7.1.148). Catalysed by 4-diphosphocytidyl-2-C-methyl-D-erythritol kinase: PFY06_03160.
5) 2-Phospho-4-(cytidine 5'-diphospho)-2-C-methyl-D-erythritol <=> 2-C-Methyl-D-erythritol 2,4-cyclodiphosphate. 2-Phospho-4-(cytidine 5'-diphospho)-2-C-methyl-D-erythritol <=> 2-C-Methyl-D-erythritol 2,4-cyclodiphosphate + CMP (R05637, EC 4.6.1.12). Catalysed by 2-C-methyl-D-erythritol 4-phosphate cytidylyltransferase / 2-C-methyl-D-erythritol 2,4-cyclodiphosphate synthase: PFY06_09665.
